Path2Models BMID000000141911: genome-scale metabolic model of Acidianus hospitalis (strain W1)
Generated automatically from KEGG and MetaCyc with the SuBliMinaL Toolbox for the Path2Models project (PMID 24180668). The file also holds 1060 placeholder transport steps without genes, one for each metabolite, which are not listed.

The model has 939 reactions, 2059 metabolites and 813 genes. Metabolites by compartment: intracellular 1013, extracellular 1013, biomass 33.
The model assigns no subsystems; reactions are grouped by the KEGG pathway of their KEGG reaction, so a group may be only a fragment of its pathway. Arrows are two-way because the pipeline did not curate directions.

Subsystems (reactions, genes):
- Reactions with no subsystem: 321, 267
- Purine metabolism: 59, 84
- Pyrimidine metabolism: 41, 65
- Porphyrin and chlorophyll metabolism: 38, 42
- Carbon fixation pathways in prokaryotes: 36, 52
- Arginine and proline metabolism: 35, 44
- Pyruvate metabolism: 34, 48
- Glycolysis / Gluconeogenesis: 32, 52
- Phenylalanine, tyrosine and tryptophan biosynthesis: 29, 37
- Cysteine and methionine metabolism: 28, 32
- Citrate cycle (TCA cycle): 26, 35
- Aminoacyl-tRNA biosynthesis: 25, 51
- Pentose phosphate pathway: 24, 28
- Methane metabolism: 23, 50
- Glycine, serine and threonine metabolism: 22, 39
- Glyoxylate and dicarboxylate metabolism: 22, 31
- Valine, leucine and isoleucine biosynthesis: 20, 20
- Carbon fixation in photosynthetic organisms: 18, 22
- Alanine, aspartate and glutamate metabolism: 18, 35
- One carbon pool by folate: 18, 11
- Butanoate metabolism: 16, 30
- Terpenoid backbone biosynthesis: 15, 17
- Valine, leucine and isoleucine degradation: 14, 21
- Lysine biosynthesis: 14, 23
- Nicotinate and nicotinamide metabolism: 14, 21
- Amino sugar and nucleotide sugar metabolism: 13, 12
- Pantothenate and CoA biosynthesis: 12, 13
- Riboflavin metabolism: 12, 14
- Propanoate metabolism: 11, 13
- Ubiquinone and other terpenoid-quinone biosynthesis: 11, 11
- Folate biosynthesis: 11, 9
- Fructose and mannose metabolism: 10, 10
- Histidine metabolism: 10, 18
- Starch and sucrose metabolism: 9, 10
- Fatty acid biosynthesis: 9, 4
- Nitrogen metabolism: 9, 16
- Glutathione metabolism: 9, 6
- Thiamine metabolism: 9, 10
- C5-Branched dibasic acid metabolism: 8, 9
- Inositol phosphate metabolism: 7, 8
- Fatty acid degradation: 6, 7
- Phenylalanine metabolism: 6, 9
- Streptomycin biosynthesis: 6, 11
- Galactose metabolism: 5, 6
- Biotin metabolism: 5, 5
- Lysine degradation: 4, 4
- Benzoate degradation: 4, 6
- Tryptophan metabolism: 4, 5
- beta-Alanine metabolism: 4, 4
- Selenocompound metabolism: 4, 7
- Aminobenzoate degradation: 4, 4
- Biosynthesis of unsaturated fatty acids: 3, 4
- Taurine and hypotaurine metabolism: 3, 4
- D-Glutamine and D-glutamate metabolism: 3, 10
- Cyanoamino acid metabolism: 3, 4
- Tyrosine metabolism: 3, 3
- Polyketide sugar unit biosynthesis: 3, 5
- N-Glycan biosynthesis: 3, 3
- alpha-Linolenic acid metabolism: 3, 2
- Fatty acid elongation: 2, 2
- Synthesis and degradation of ketone bodies: 2, 2
- Novobiocin biosynthesis: 2, 4
- Isoquinoline alkaloid biosynthesis: 2, 3
- Tropane, piperidine and pyridine alkaloid biosynthesis: 2, 3
- Vitamin B6 metabolism: 2, 4
- Lipoic acid metabolism: 2, 3
- Glycerophospholipid metabolism: 2, 2
- Glucosinolate biosynthesis: 2, 0
- Glycerolipid metabolism: 2, 1
- Pentose and glucuronate interconversions: 1, 1
- Sulfur metabolism: 1, 1
- Caprolactam degradation: 1, 3
- Benzoxazinoid biosynthesis: 1, 2
- Biosynthesis of vancomycin group antibiotics: 1, 2
- Nitrotoluene degradation: 1, 6
- Arachidonic acid metabolism: 1, 2
- Various types of N-glycan biosynthesis: 1, 1
- Biosynthesis of ansamycins: 1, 2
- Styrene degradation: 1, 2
- Ascorbate and aldarate metabolism: 1, 1
- Dioxin degradation: 1, 3
- Xylene degradation: 1, 3

Biomass reaction BIOMASS_REACTION: glycine + L-tyrosine zwitterion + L-aspartate(1-) + L-lysinium(1+) + L-threonine zwitterion + L-isoleucine zwitterion + L-leucine zwitterion + L-valine zwitterion + L-argininium(1+) + L-asparagine zwitterion + glutamate(1-) + L-glutamine zwitterion + L-proline + L-histidine zwitterion + L-alanine zwitterion + L-serine + L-cysteine zwitterion + L-methionine zwitterion + L-phenylalanine + L-tryptophan zwitterion + AMP + GMP(3-) + CMP + UMP(2-) + dAMP + dGMP(2-) + dCMP(2-) + dTMP + glycogen + ATP => ADP + phosphate + biomass